Phenylalanine metabolism in Variovorax paradoxus EPS
Subsystem of Variovorax_paradoxus_EPS_SEED_model (yw595/SEED), a genome-scale metabolic model of Variovorax paradoxus EPS. It holds 8 reactions and 16 genes.
The model file names no subsystems; reactions are grouped by the subsystem or pathway that their identifiers have in BiGG, VMH, KEGG or MetaCyc, so a group may be only a fragment of its pathway.

- H2O + Oxopent-4-enoate → 4-Hydroxy-2-oxovalerate in the cytosol. 2-oxopent-4-enoate hydratase (EC 4.2.1.80), encoded by peg.3150.
- NAD + (3S)-3-Hydroxyadipyl-CoA ⇌ NADH + H+ + 3-Oxoadipyl-CoA in the cytosol. (S)-3-hydroxyacyl-CoA:NAD+ oxidoreductase (EC 1.1.1.35), encoded by (peg.909) or (peg.89) or (peg.864) or (peg.3339) or (peg.3226) or (peg.1685).
- Acetyl-CoA + Succinyl-CoA ⇌ CoA + 3-Oxoadipyl-CoA in the cytosol. Succinyl-CoA:acetyl-CoA C-acyltransferase (EC 2.3.1.16), encoded by peg.5204.
- H2O + H+ + 2-Phenylacetamide ⇌ NH3 + PACT in the cytosol. 2-phenylacetamide amidohydrolase (EC 3.5.1.4), encoded by peg.142.
- ATP + CoA + PACT → PPi + AMP + Phenylacetyl-CoA in the cytosol. Phenylacetate:CoA ligase (EC 6.2.1.30), encoded by peg.1366.
- 2-Oxoglutarate + L-Phenylalanine ⇌ L-Glutamate + Phenylpyruvate in the cytosol. L-Phenylalanine:2-oxoglutarate aminotransferase (EC 2.6.1.1, 2.6.1.9), encoded by (peg.1678 and peg.488) or (peg.1291 and peg.488).
- O2 + Phenylpyruvate → CO2 + 2-Hydroxyphenylacetate in the cytosol. Phenylpyruvate:oxygen oxidoreductase (hydroxylating,decarboxylating) (EC 1.13.11.27), encoded by (peg.2345) or (peg.5488).
- O2 + L-Phenylalanine + Tetrahydrobiopterin → H2O + L-Tyrosine + Dihydrobiopterin in the cytosol. L-Phenylalanine,tetrahydrobiopterin:oxygen oxidoreductase (EC 1.14.16.1), encoded by peg.5490.